pyruvate fermentation to (R)-acetoin I in an organism or community that the file does not name
Subsystem of filtered-Reactions.tbl (DriesClose/Validation-PaRMMoSaHN), a genome-scale metabolic model of an organism or community that the file does not name. It holds 7 reactions and 6 genes.

reaction | equation | compartment | EC | gene rule | PMID
rxn00003_c0: pyruvate:pyruvate acetaldehydetransferase (decarboxylating) | 2 Pyruvate + H+ => CO2 + ALCTT | cytosol | 2.2.1.6, 4.1.3.18 | NOEMGP_08395 or NOEMGP_08555 or NOEMGP_13020 or NOEMGP_13055 or NOEMGP_20030 or NOEMGP_21700 | -
rxn02185_c0: 2-Acetolactate pyruvate-lyase (carboxylating) | ALCTT + TPP <=> Pyruvate + 2-Hydroxyethyl-ThPP | cytosol | 2.2.1.6, 4.1.3.18 | NOEMGP_08395 or NOEMGP_08555 or NOEMGP_13020 or NOEMGP_13055 or NOEMGP_20030 or NOEMGP_21700 | -
rxn00011_c0: pyruvate:thiamin diphosphate acetaldehydetransferase (decarboxylating) | Pyruvate + H+ + TPP => CO2 + 2-Hydroxyethyl-ThPP | cytosol | 2.2.1.6, 4.1.3.18 | NOEMGP_08395 or NOEMGP_08555 or NOEMGP_13020 or NOEMGP_13055 or NOEMGP_20030 or NOEMGP_21700 | -
rxn03194_c0: (S)-2-Aceto-2-hydroxybutanoate pyruvate-lyase (carboxylating) | 2-Hydroxyethyl-ThPP + 2-Oxobutyrate <=> TPP + 2-Aceto-2-hydroxybutanoate | cytosol | 2.2.1.6, 4.1.3.18 | NOEMGP_08395 or NOEMGP_08555 or NOEMGP_13020 or NOEMGP_13055 or NOEMGP_20030 or NOEMGP_21700 | -
rxn15491_c0: (S)-2-Acetolactate pyruvate-lyase (carboxylating) | TPP + (2S)-2-hydroxy-2-methyl-3-oxobutanoate <=> Pyruvate + 2-Hydroxyethyl-ThPP | cytosol | 2.2.1.6, 4.1.3.18 | NOEMGP_08395 or NOEMGP_08555 or NOEMGP_13020 or NOEMGP_13055 or NOEMGP_20030 or NOEMGP_21700 | -
rxn08043_c0: pyruvate:2-oxobutanoate acetaldehydetransferase (decarboxylating) | Pyruvate + H+ + 2-Oxobutyrate => CO2 + 2-Aceto-2-hydroxybutanoate | cytosol | 2.2.1.6, 4.1.3.18 | NOEMGP_08395 or NOEMGP_08555 or NOEMGP_13020 or NOEMGP_13055 or NOEMGP_20030 or NOEMGP_21700 | -
rxn15021_c0: pyruvate:pyruvate acetaldehydetransferase (decarboxylating) | 2 Pyruvate + H+ => CO2 + (2S)-2-hydroxy-2-methyl-3-oxobutanoate | cytosol | 2.2.1.6, 4.1.3.18 | NOEMGP_08395 or NOEMGP_08555 or NOEMGP_13020 or NOEMGP_13055 or NOEMGP_20030 or NOEMGP_21700 | -

Genes: NOEMGP_08395, NOEMGP_08555, NOEMGP_13020, NOEMGP_13055, NOEMGP_20030, NOEMGP_21700